EMBL GEMs Prevotella bryantii B14, a genome-scale metabolic model of Prevotella bryantii B14: subsystems with one or two reactions
The model file names no subsystems; reactions are grouped by the subsystem or pathway that their identifiers have in BiGG, VMH, KEGG or MetaCyc, so a group may be only a fragment of its pathway.

1. 2 succinyl 6 hydroxy 2 4 cyclohexadiene 1 carboxylate synthase, EC 2.2.1.9, 2.5.1.64, 4.1.1.71
   2-Oxoglutarate + H+ + Isochorismate => 2-Succinyl-6-hydroxy-2,4-cyclohexadiene-1-carboxylate + CO2 + Pyruvate  (cytosol)
   Genes: WP_006282276.1
Subsystem: Ubiquinone and other terpenoid-quinone biosynthesis

1. Alpha-N-arabinofuranosidase
   2 H2O + Alpha-L-Arabinan (3 subunits) => 3 L-Arabinose  (extracellular space)
   Genes: WP_006283782.1
Subsystem: Pentose and glucuronate interconversions

1. Acetyl-CoA synthase (propionate), EC 6.2.1.17
   ATP + CoA + Propionate (n-C3:0) => AMP + Propanoyl-CoA + Diphosphate  (cytosol)
   Genes: WP_006281555.1
2. Propionyl-CoA carboxylase, EC 6.4.1.3
   ATP + Bicarbonate + Propanoyl-CoA => ADP + H+ + (S)-Methylmalonyl-CoA + Phosphate  (cytosol)
   Genes: WP_006282293.1
Subsystem: Propanoate metabolism

1. Deoxycytidine kinase, EC 2.7.1.145, 2.7.1.213, 2.7.1.74
   ATP + Deoxycytidine => ADP + DCMP + H+  (cytosol)
   Genes: WP_006282253.1
Subsystem: Nucleotides and nucleic acids

1. Adenylate kinase (d form)
   DAMP + DATP <=> 2 DADP  (cytosol)
   Genes: WP_006283623.1
2. Sulfate adenylyltransferase, EC 2.7.7.4
   ATP + H+ + Sulfate => Adenosine 5'-phosphosulfate + Diphosphate  (cytosol)
   Genes: WP_006283813.1 and WP_006283814.1
Subsystem: Nucleotides

1. 4 amino 5 hydroxymethyl 2 methylpyrimidine synthetase
   5-amino-1-(5-phospho-D-ribosyl)imidazole + H2O => 4-Amino-5-hydroxymethyl-2-methylpyrimidine + Glycolaldehyde + 0.5 O2 + Phosphate  (cytosol)
   Genes: WP_006281474.1
Subsystem: Coenzymes and prosthetic groups

1. Phosphoribosylaminoimidazole carboxylase, EC 4.1.1.21
   5-amino-1-(5-phospho-D-ribosyl)imidazole + CO2 <=> 5-amino-1-(5-phospho-D-ribosyl)imidazole-4-carboxylate + H+  (cytosol)
   Genes: WP_006282709.1
Subsystem: IMP Biosynthesis

1. Aldehyde dehydrogenase (indole-3-acetaldehyde, NAD), EC 1.2.1.3
   H2O + NAD+ + Indole 3 acetaldehyde => 2 H+ + NADH + Indole 3 acetate  (cytosol)
Subsystem: Tryptophan metabolism

1. Anthranilate synthase 2, EC 4.1.3.27
   Chorismate + Ammonium => Anthranilate + H+ + H2O + Pyruvate  (cytosol)
   Genes: WP_006283458.1 and WP_039871161.1
Subsystem: Phenylalanine, tyrosine and tryptophan biosynthesis

1. Beta-glucosidase, EC 3.2.1.74
   H2O + Cellobiose => 2 D-Glucose  (cytosol)
   Genes: WP_006281955.1 or WP_006282898.1
2. Alpha glucosidase, EC 3.2.1.20
   H2O + Maltose => 2 D-Glucose  (cytosol)
   Genes: WP_006282881.1 or WP_006282884.1 or WP_006283142.1
Subsystem: Starch and sucrose metabolism

1. Cellobiose phosphorylase, EC 2.4.1.20
   Phosphate + Cellobiose <=> D-Glucose 1-phosphate + D-Glucose  (cytosol)
   Genes: WP_006281366.1
Subsystem: Cellulose Metabolism

1. CHOLINE-SULFATASE-RXN, EC 3.1.6.6
   H2O + Choline sulfate => Choline + H+ + Sulfate  (cytosol)
   Genes: WP_006281671.1
Subsystem: Alternate Carbon and Nitrogen source, Amines and Polyamines Metabolism

1. Dihydroneopterin aldolase
   Dihydroneopterin => Glycolaldehyde + 2 Amino 4 hydroxy 6 hydroxymethyl 7 8 dihydropteridine  (cytosol)
   Genes: WP_006282080.1 or WP_006282102.1
Subsystem: Folate biosynthesis

1. Dihydrouracil dehydrogenase (NADP), EC 1.3.1.2
   5,6-dihydrouracil + NADP+ <=> H+ + NADPH + Uracil  (cytosol)
   Genes: WP_006283116.1
Subsystem: Pyrimidine catabolism

1. Fatty acid  CoA ligase  tetradecanoate
   ATP + CoA + Tetradecanoate (n-C14:0) => AMP + Diphosphate + Tetradecanoyl-CoA (n-C14:0CoA)  (cytosol)
   Genes: WP_006281084.1
Subsystem: Fatty Acid Degradation

1. Fatty acid biosynthesis (n-C12:0)
   Decanoyl-ACP (n-C10:0ACP) + 3 H+ + Malonyl-[acyl-carrier protein] + 2 NADPH => Acyl carrier protein + CO2 + Dodecanoyl-ACP (n-C12:0ACP) + H2O + 2 NADP+  (cytosol)
Subsystem: Fatty acid synthesis

1. FMN dependent monooxygenase  isethionate
   O2 + Flavin mononucleotide reduced + Isethionate => FMN + Glycolaldehyde + H+ + H2O + Sulfite  (cytosol)
Subsystem: Phosphate and sulfur

1. FMN reductase  NADPH dependent
   FMN + H+ + NADPH => NADP+ + Flavin mononucleotide reduced  (cytosol)
   Genes: WP_006281533.1
Subsystem: Membrane bioenergetics

1. Glucan hydrolysis by beta-1,4- and beta-1,3 glucosidase
   3 H2O + Beta-1,3/1,4-glucan (Barley, n=4, Glc beta1->3,4 Glc) => 4 D-Glucose  (cytosol)
   Genes: WP_006281955.1 or WP_006282898.1
2. Glucan hydrolysis by beta-1,4- and beta-1,3 glucosidase
   5 H2O + Beta-1,3/1,4-glucan (Barley, n=6, Glc beta1->3,4 Glc) => 6 D-Glucose  (cytosol)
   Genes: WP_006281955.1 or WP_006282898.1
Subsystem: Glucan Metabolism

1. 4-aminobutyrate/glutamate antiport
   4-Aminobutanoate [cytosol] + L-Glutamate [extracellular space] <=> L-Glutamate [cytosol] + 4-Aminobutanoate [extracellular space]
Subsystem: Putative Transporters

1. Glycerate kinase, EC 2.7.1.31
   ATP + (R)-Glycerate => 3-Phospho-D-glycerate + ADP + H+  (cytosol)
   Genes: WP_006281898.1
Subsystem: Glyoxylate Metabolism

1. Glycogen hydrolysis by samylases
   1124 H2O + Glycogen (n=1500 repeat units) (glc alpha 1,4/6 glc) => 750 D-Glucose + 375 Maltose  (extracellular space)
   Genes: WP_006282884.1
Subsystem: Glycogen Metabolism

1. Glutathione peridoxase, EC 1.11.1.9
   2 Reduced glutathione + Hydrogen peroxide => Oxidized glutathione + 2 H2O  (cytosol)
   Genes: WP_006281787.1 or WP_006283331.1
Subsystem: Glutathione metabolism

1. Hydroxylamine reductase, EC 1.7.99.1
   2 H+ + NADH + Hydroxylamine => H2O + NAD+ + Ammonium  (cytosol)
   Genes: WP_006281660.1
Subsystem: Nitrite metabolism

1. HCO3 equilibration reaction, EC 4.2.1.1
   CO2 + H2O <=> H+ + Bicarbonate  (cytosol)
   Genes: WP_006282648.1 (can also be spontaneous)
Subsystem: Butanoate metabolism

1. 2-hydroxyhepta-2,4-diene-1,7-dioate isomerase
   2-Hydroxyhepta-2-4-dienedioate <=> 2-Oxohept-3-ene-1,7-dioate  (cytosol)
   Genes: WP_006283578.1
Subsystem: Tyrosine metabolism

1. Laminaribiase
   H2O + Laminaribiose => 2 D-Glucose  (cytosol)
   Genes: WP_006281955.1 or WP_006282898.1
Subsystem: Laminarine Metabolism

1. 2C-methyl-D-erythritol 2,4 cyclodiphosphate dehydratase
   2-C-methyl-D-erythritol 2,4-cyclodiphosphate + H+ => 1-hydroxy-2-methyl-2-(E)-butenyl 4-diphosphate + H2O  (cytosol)
Subsystem: Polyprenyl Metabolism

1. Myo Inositol 1 phosphate synthase, EC 5.5.1.4
   D-Glucose 6-phosphate => 1D-myo-Inositol 1-phosphate  (cytosol)
   Genes: WP_006281688.1
Subsystem: Inositol phosphate metabolism

1. Nucleoside-triphosphatase (ATP), EC 3.6.4.9
   ATP + H2O => ADP + H+ + Phosphate  (cytosol)
   Genes: WP_006281214.1 or WP_006283051.1 or WP_006283567.1
2. ATP maintenance requirement, EC 3.6.1.15, 3.6.1.3, 3.6.1.5
   ATP + H2O => ADP + H+ + Phosphate  (cytosol)
   Genes: none (spontaneous)
Subsystem: Biomass and maintenance functions

1. Nitrite Reductase (hydroxylamine forming)
   5 H+ + Nitrite + 2 Ferredoxin (reduced form 4:2) => H2O + 2 Ferredoxin (oxidized form 4:2) + Hydroxylamine  (cytosol)
Subsystem: Nitrate Reduction Pathway

1. Rhamnosyltransferase (LPS O16 antigen biosynthesis)
   DTDP-L-rhamnose + Undecaprenyl diphospho N-acetyl-glucosamine => DTDP + H+ + Rhamanosyl-N-acetylglucosamyl-undecaprenyl diphosphate  (cytosol)
   Genes: WP_006282953.1
Subsystem: Arabinogalactan biosynthesis

1. Oxalate decarboxylase, EC 4.1.1.2
   H+ + Oxalate => CO2 + Formate  (cytosol)
   Genes: WP_006282499.1
Subsystem: Photorespiration/Glyoxylate Degredation

1. Pyruvate carboxylase, EC 6.4.1.1
   ATP + Bicarbonate + Pyruvate => ADP + H+ + Oxaloacetate + Phosphate  (cytosol)
   Genes: WP_006282295.1
Subsystem: TCA cycle

1. Raffinose hydrolyzing enzyme, EC 3.2.1.26
   H2O + Raffinose => D-Fructose + Melibiose  (cytosol)
   Genes: WP_027452904.1
Subsystem: Raffinose Metabolism

1. D sorbitol transport in via proton symport
   H+ [extracellular space] + D-Sorbitol [extracellular space] => H+ [cytosol] + D-Sorbitol [cytosol]
   Genes: WP_006281623.1
Subsystem: Secondary transporters

1. SHCHCS
   Isochorismate + Succinic semialdehyde => 2-Succinyl-6-hydroxy-2,4-cyclohexadiene-1-carboxylate + Pyruvate  (cytosol)
Subsystem: Cofactor Metabolism

1. Serine-pyruvate aminotransferase, EC 2.6.1.51
   Pyruvate + L-Serine <=> L-Alanine + Hydroxypyruvate  (cytosol)
Subsystem: Alanine, aspartate and glutamate metabolism

1. Serine-glyoxilate aminotransferase, EC 2.6.1.45
   Glyoxylate + L-Serine <=> Glycine + Hydroxypyruvate  (cytosol)
Subsystem: Glyoxylate and dicarboxylate metabolism

1. Succinyl-coA reductase (NADPH), EC 1.2.1.76
   H+ + NADPH + Succinyl-CoA <=> CoA + NADP+ + Succinic semialdehyde  (cytosol)
Subsystem: Oxidoreduction of electron transfer metabolites

1. DTDP-4-dehydrorhamnose reductase, EC 1.1.1.133
   DTDP-L-rhamnose + NADP+ <=> DTDP-4-dehydro-6-deoxy-L-mannose + H+ + NADPH  (cytosol)
   Genes: WP_006283460.1
Subsystem: Lipopolysaccharide biosynthesis

1. Hydrogen peroxide reductase (thioredoxin), EC 1.11.1.16
   Hydrogen peroxide + Reduced thioredoxin => 2 H2O + Oxidized thioredoxin  (cytosol)
   Genes: (WP_006281747.1 and WP_006283335.1) or (WP_006282129.1 and WP_006283335.1)
Subsystem: Cofactor and Prosthetic Group Metabolism

1. L-allo-Threonine Aldolase, EC 4.1.2.5
   L-Allo-threonine => Acetaldehyde + Glycine  (cytosol)
   Genes: WP_006282484.1
2. Threonine aldolase, EC 4.1.2.5
   L-Threonine => Acetaldehyde + Glycine  (cytosol)
   Genes: WP_006281348.1 or WP_006282484.1
Subsystem: Glycine, serine, alanine, and threonine metabolism